Organism: Rattus norvegicus
Category: Metabolic

## Description
A triglyceride (TG, triacylglycerol, TAG, or triacylglyceride) is an ester derived from glycerol and three fatty acids. Triglycerides are the main constituents of body fat in humans and other animals, as well as vegetable fat. They are also present in the blood to enable the bidirectional transference of adipose fat and blood glucose from the liver, and are a major component of human skin oils (Wikipedia). De novo biosynthesis of triglycerides is also known as the phosphatidic acid pathway, and it is mainly associated with the liver and adipose tissue. All membrane-localized enzymes are coloured dark green in the image. First, dihydroxyacetone phosphate (or glycerone phosphate) from glycolysis is used by the cytosolic enzyme glycerol-3-phosphate dehydrogenase [NAD(+)] to synthesize sn-glycerol 3-phosphate. Second, the mitochondrial outer membrane enzyme glycerol-3-phosphate acyltransferase esterifies an acyl-group to the sn-1 position of sn-glycerol 3-phosphate to form 1-acyl-sn-glycerol 3-phosphate (lysophosphatidic acid or LPA). The next three steps are localized to the endoplasmic reticulum membrane. The enzyme 1-acyl-sn-glycerol-3-phosphate acyltransferase converts LPA into phosphatidic acid (1,2-diacyl-sn-glycerol 3-phosphate) by esterifying an acyl-group to the sn-2 position of the glycerol backbone. Next, magnesium-dependent phosphatidate phosphatase catalyzes the conversion of phosphatidic acid into diacylglycerol. Last, the enzyme diacylglycerol O-acyltransferase synthesizes triacylglycerol from diacylglycerol and a fatty acyl-CoA.

## Reactions and transport
1. NADH + Dihydroxyacetone phosphate + Hydrogen Ion => NAD + Glycerol 3-phosphate; enzyme: Glycerol-3-phosphate dehydrogenase [NAD(+)], cytoplasmic (Gpd1l)
2. Isodocosanoyl-CoA + Glycerol 3-phosphate => Coenzyme A + LPA(i-22:0/0:0); enzyme: Glycerol-3-phosphate acyltransferase 2, mitochondrial (Gpat2)
3. Transport: LPA(i-22:0/0:0) [Mitochondrial Outer Membrane] => LPA(i-22:0/0:0) [Endoplasmic Reticulum Membrane]
4. LPA(i-22:0/0:0) + Lauroyl-CoA => Coenzyme A + PA(i-22:0/12:0); enzyme: 1-acylglycerol-3-phosphate O-acyltransferase 1
5. Water + PA(i-22:0/12:0) => DG(i-22:0/12:0/0:0) + Phosphate; enzyme: Lipin 2
6. Anteisopentadecanoyl-CoA + DG(i-22:0/12:0/0:0) => Coenzyme A + TG(i-22:0/12:0/a-15:0); enzyme: Diacylglycerol O-acyltransferase (Dgat1)

## Linked pathways
Glycolysis via Dihydroxyacetone phosphate

## Proteins
Glycerol-3-phosphate dehydrogenase [NAD(+)] (Gpd1l, D3ZAP9); Glycerol-3-phosphate acyltransferase 2, mitochondrial (Gpat2, D3ZI76); 1-acylglycerol-3-phosphate O-acyltransferase 1; Lipin 2; Diacylglycerol O-acyltransferase 1 (Dgat1, Q9ERM3)

## Metabolites
Anteisopentadecanoyl-CoA; Coenzyme A; DG(i-22:0/12:0/0:0); Dihydroxyacetone phosphate; Glycerol 3-phosphate; Hydrogen Ion; Isodocosanoyl-CoA; LPA(i-22:0/0:0); Lauroyl-CoA; NAD; NADH; PA(i-22:0/12:0); Phosphate; TG(i-22:0/12:0/a-15:0); Water

Pathway: De Novo Triacylglycerol Biosynthesis TG(i-22:0/12:0/a-15:0) (SMP0107788, PW108829)